KBase model GCF_000252445.1: Tryptophan metabolism
Organism: Deinococcus gobiensis I-0
3 reactions and 3 genes.
The model file names no subsystems; reactions are grouped by the subsystem or pathway that their identifiers have in BiGG, VMH, KEGG or MetaCyc, so a group may be only a fragment of its pathway.

1. 3-Hydroxy-L-kynurenine hydrolase (rxn01930_c0), EC 3.7.1.3
   H2O + 3-Hydroxy-L-kynurenine => L-Alanine + H+ + 3-Hydroxyanthranilate  (cytosol)
   Genes: DGO_RS05425

2. L-tryptophan:oxygen 2,3-oxidoreductase (decyclizing) (rxn00478_c0), EC 1.13.11.11, 1.13.11.52
   O2 + L-Tryptophan => N-Formylkynurenine  (cytosol)
   Genes: DGO_RS05420

3. N-Formyl-L-kynurenine amidohydrolase (rxn01437_c0), EC 3.5.1.9
   H2O + N-Formylkynurenine <=> Formate + H+ + L-Kynurenine  (cytosol)
   Genes: DGO_RS04415

Genes: DGO_RS05425, DGO_RS04415, DGO_RS05420